Pathway: Taurine and hypotaurine metabolism - Campylobacter jejuni subsp. jejuni 00-6200
KEGG pathway cjw00430
Organism: Campylobacter jejuni subsp. jejuni 00-6200 (Prokaryotes > Bacteria > Campylobacterota > Campylobacter)
The steps and any description are KEGG's general ones. This genome's genes are matched to them by orthology.
Class: Metabolism > Metabolism of other amino acids

Phosphate acetyltransferase-acetate kinase pathway, acetyl-CoA => acetate (module M00579, complete in this genome)
1) Acetyl-CoA <=> Acetyl phosphate. Acetyl-CoA + Orthophosphate <=> CoA + Acetyl phosphate (R00230, EC 2.3.1.8). Catalysed by phosphate acetyltransferase: PJ18_03400.
2) Acetyl phosphate <=> Acetate. ATP + Acetate <=> ADP + Acetyl phosphate (R00315, EC 2.7.2.1). Catalysed by acetate kinase: PJ18_03405.

Modules complete in this genome
Phosphate acetyltransferase-acetate kinase pathway, acetyl-CoA => acetate (M00579)
